One subsystem of AA1 (Toepfer-Lab/C7-maize-syncom), a genome-scale metabolic model of an organism or community that the file does not name: 3 reactions and 2 genes.
The model file names no subsystems; reactions are grouped by the subsystem or pathway that their identifiers have in BiGG, VMH, KEGG or MetaCyc, so a group may be only a fragment of its pathway.

1. Adenylate kinase (d form)
   DAMP + DATP <-> 2 DADP  (cytosol)
   Genes: WP_079223114.1

2. 3'-Phospho-5'-adenylyl sulfate 3'-phosphohydrolase, EC 3.1.3.7
   H2O + 3'-Phosphoadenylyl sulfate -> Adenosine 5'-phosphosulfate + Phosphate  (cytosol)

3. Nucleoside-diphosphatase (dUDP), EC 3.6.1.23
   DUDP + H2O -> DUMP + H+ + Phosphate  (cytosol)
   Genes: WP_079224983.1

Subsystem: Nucleotides